One subsystem of AGORA2 Ruminococcaceae nov ERR1022445, a genome-scale metabolic model of Ruminococcaceae nov ERR1022445, version 2.01: 3 reactions and 3 genes.

1. Mannonate oxidoreductase, EC 1.1.1.57
   D-Mannonate + NAD+ ⇌ D-Fructuronate + H+ + NADH  (cytosol)
   Genes: ERR1022445.contigs.RAST.CDS.2858

2. D-mannonate hydrolyase, EC 4.2.1.8
   D-Mannonate → 2-Dehydro-3-deoxy-D-gluconate + H2O  (cytosol)
   Genes: ERR1022445.contigs.RAST.CDS.2857

3. 2-dehydro-3-deoxygluconokinase, EC 2.7.1.178, 2.7.1.45
   2-Dehydro-3-deoxy-D-gluconate + ATP → 2-Dehydro-3-deoxy-D-gluconate 6-phosphate + ADP + H+  (cytosol)
   Genes: ERR1022445.contigs.RAST.CDS.2179

Genes: ERR1022445.contigs.RAST.CDS.2179, ERR1022445.contigs.RAST.CDS.2858, ERR1022445.contigs.RAST.CDS.2857

Subsystem: Pentose and glucuronate interconversions